Bifidobacterium longum DJO10A (maitevs/proyecto_redes): Glutamate metabolism
Organism: Bifidobacterium longum DJO10A
5 reactions and 5 genes.
The model file names no subsystems; reactions are grouped by the subsystem or pathway that their identifiers have in BiGG, VMH, KEGG or MetaCyc, so a group may be only a fragment of its pathway.

reaction | equation | compartment | EC | gene rule | PMID
GLUDC: Glutamate Decarboxylase | L-glutamate + Proton -> 4-Aminobutanoate + Carbon dioxide | cytosol | 4.1.1.15 | - | -
GLUOX: L-Glutamate:NADP+ oxidoreductase (transaminating) | 2 L-glutamate + Nicotinamide adenine dinucleotide phosphate <-> 2-Oxoglutarate + L-glutamine + Proton + Nicotinamide adenine dinucleotide phosphate - reduced | cytosol | - | 6666666_58915_peg_596 and 6666666_58915_peg_597 | -
GLUDy: Glutamate dehydrogenase (NADP) | L-glutamate + Water + Nicotinamide adenine dinucleotide phosphate <-> 2-Oxoglutarate + Proton + Nicotinamide adenine dinucleotide phosphate - reduced + Ammonium | cytosol | 1.4.1.13, 1.4.1.3, 1.4.1.4 | 6666666_58915_peg_1475 | -
GLUSy: Glutamate synthase (NADPH) | 2-Oxoglutarate + L-glutamine + Proton + Nicotinamide adenine dinucleotide phosphate - reduced -> 2 L-glutamate + Nicotinamide adenine dinucleotide phosphate | cytosol | 1.4.1.13 | 6666666_58915_peg_597 and 6666666_58915_peg_596 | -
GLNS: Glutamine Synthetase | ATP-energy + L-glutamate + Ammonium -> ADP + L-glutamine + Proton + Hydrogenphosphate | cytosol | 6.3.1.2 | 6666666_58915_peg_863 or 6666666_58915_peg_185 | -

Genes: 6666666_58915_peg_596, 6666666_58915_peg_597, 6666666_58915_peg_863, 6666666_58915_peg_185, 6666666_58915_peg_1475